One subsystem of AGORA 1.03 Prevotella loescheii DSM 19665 = JCM 12249 = ATCC 15930, a genome-scale metabolic model of Prevotella loescheii DSM 19665 = JCM 12249 = ATCC 15930: 6 reactions and 2 genes.

reaction | equation | compartment | EC | gene rule | PMID
L,L-diaminopimelate aminotransferase | LL-2,6-Diaminoheptanedioate + 2-Oxoglutarate ⇌ L-glutamate(1-) + H2O + H+ + 2,3,4,5-Tetrahydrodipicolinate | cytosol | - | - | -
Dihydrodipicolinate reductase (NADPH), reversible | 2,3-Dihydrodipicolinate + H+ + NADPH ⇌ NADP+ + 2,3,4,5-Tetrahydrodipicolinate | cytosol | - | - | -
Lysine biosynthesis AAA pathway 2/AcetylCoA to Lysine | N2-Acetyl-L-aminoadipyl-delta-phosphate + NADPH → N2-Acetyl-L-aminoadipate semialdehyde + NADP+ + phosphate | cytosol | - | g.29664.CDS.232 | -
diaminopimelate epimerase | LL-2,6-Diaminoheptanedioate ⇌ meso-2,6-Diaminoheptanedioate | cytosol | 5.1.1.7 | - | -
diaminopimelate decarboxylase | meso-2,6-Diaminoheptanedioate + H+ → CO2 + L-lysinium(1+) | cytosol | 4.1.1.20 | g.29664.CDS.2158 | -
L-2-Amino-6-oxopimelate conversion to 2,3,4,5-Tetrahydrodipicolinate (spontaneous) | L-2-Amino-6-oxopimelate → H2O + H+ + 2,3,4,5-Tetrahydrodipicolinate | cytosol | - | unknown gene | -

Genes: g.29664.CDS.232, g.29664.CDS.2158

Subsystem: Lysine metabolism